Pathway: Metabolic pathways - Burkholderia pseudomallei 668 (part 5 of 11)
KEGG pathway bpd01100
Organism: Burkholderia pseudomallei 668 (Prokaryotes > Bacteria > Betaproteobacteria > Burkholderia)
Derived from the reference map by orthology, which does not show that the pathway is active here.

Phenylalanine biosynthesis, chorismate => phenylpyruvate => phenylalanine (module M00024, complete in this genome)
1. Chorismate <=> Prephenate (R01715, EC 5.4.99.5). Catalysed by chorismate mutase: BURPS668_2939; chorismate mutase / prephenate dehydratase: pheA (BURPS668_2885).
2. Prephenate <=> Phenylpyruvate. Prephenate <=> Phenylpyruvate + H2O + CO2 (R01373, EC 4.2.1.51, 4.2.1.91). Catalysed by cyclohexadienyl dehydratase: pheC (BURPS668_3964); chorismate mutase / prephenate dehydratase: pheA.
3. Phenylpyruvate <=> L-Phenylalanine. L-Phenylalanine + 2-Oxoglutarate <=> Phenylpyruvate + L-Glutamate (R00694, EC 2.6.1.57, 2.6.1.9). Catalysed by histidinol-phosphate aminotransferase: hisC, BURPS668_1993; aromatic-amino-acid transaminase: tyrB-2, tyrB.

Proline biosynthesis, glutamate => proline (module M00015, complete in this genome)
1. L-Glutamate <=> L-Glutamyl 5-phosphate. ATP + L-Glutamate <=> ADP + L-Glutamyl 5-phosphate (R00239, EC 2.7.2.11). Catalysed by glutamate 5-kinase: proB (BURPS668_3486).
2. L-Glutamyl 5-phosphate <=> L-Glutamate 5-semialdehyde. L-Glutamate 5-semialdehyde + Orthophosphate + NADP+ <=> L-Glutamyl 5-phosphate + NADPH + H+ (R03313, EC 1.2.1.41). Catalysed by glutamate-5-semialdehyde dehydrogenase: proA (BURPS668_3412).
3. L-Glutamate 5-semialdehyde <=> (S)-1-Pyrroline-5-carboxylate. L-Glutamate 5-semialdehyde <=> (S)-1-Pyrroline-5-carboxylate + H2O (R03314). Non-enzymatic.
4. (S)-1-Pyrroline-5-carboxylate <=> L-Proline. L-Proline + NADP+ <=> (S)-1-Pyrroline-5-carboxylate + NADPH + H+ (R01251, EC 1.5.1.2). Catalysed by pyrroline-5-carboxylate reductase: proC (BURPS668_3300).

Acylglycerol degradation (module M00098, complete in this genome)
1. Triacylglycerol <=> 1,2-Diacyl-sn-glycerol. Triacylglycerol + H2O <=> 1,2-Diacyl-sn-glycerol + Fatty acid (R02250, EC 3.1.1.3). Catalysed by triacylglycerol lipase: BURPS668_A2505, lip (BURPS668_A3253).
2. 1,2-Diacyl-sn-glycerol <=> 1-Acylglycerol. 1,2-Diacyl-sn-glycerol + H2O <=> 1-Acylglycerol + Fatty acid (R02687, EC 3.1.1.3). Catalysed by triacylglycerol lipase: BURPS668_A2505, lip.
3. 1-Acylglycerol <=> Glycerol. 1-Acylglycerol + H2O <=> Glycerol + Fatty acid (R01351, EC 3.1.1.23). Catalysed by acylglycerol lipase: BURPS668_2871.

UDP-Glc biosynthesis, Glc => UDP-Glc (module M00549, complete in this genome)
1. alpha-D-Glucose <=> alpha-D-Glucose 6-phosphate. Reaction R01786 (glk), as in step 1 of module M00001.
2. alpha-D-Glucose 6-phosphate <=> D-Glucose 1-phosphate. D-Glucose 1-phosphate <=> alpha-D-Glucose 6-phosphate (R00959, EC 5.4.2.2). Catalysed by phosphomannomutase / phosphoglucomutase: BURPS668_3083.
3. D-Glucose 1-phosphate <=> UDP-glucose. UTP + D-Glucose 1-phosphate <=> Diphosphate + UDP-glucose (R00289, EC 2.7.7.9). Catalysed by UTP--glucose-1-phosphate uridylyltransferase: galU (BURPS668_1668), galU (BURPS668_3209), galU (BURPS668_A2422).

Betaine biosynthesis, choline => betaine (module M00555, complete in this genome)
1. Choline <=> Betaine aldehyde. Choline + Acceptor <=> Betaine aldehyde + Reduced acceptor (R01025, EC 1.1.99.1). Catalysed by choline dehydrogenase: betA (BURPS668_A1925).
2. Betaine aldehyde <=> Betaine. Betaine aldehyde + NAD+ + H2O <=> Betaine + NADH + 2 H+ (R02565, EC 1.2.1.8). Catalysed by betaine-aldehyde dehydrogenase: betB (BURPS668_A1924). Alternatively: Betaine aldehyde + NADP+ + H2O <=> Betaine + NADPH + 2 H+ (R02566, EC 1.2.1.8). Catalysed by betaine-aldehyde dehydrogenase: betB.

Assimilatory nitrate reduction, nitrate => ammonia (module M00531, complete in this genome)
1. Nitrate <=> Nitrite. Nitrite + Acceptor + H2O <=> Nitrate + Reduced acceptor (R00798, EC 1.7.99.-). Catalysed by nitrate reductase / nitrite oxidoreductase, alpha subunit: narG (BURPS668_2625), narG (BURPS668_A1630); nitrate reductase / nitrite oxidoreductase, beta subunit: narH (BURPS668_2626), narH (BURPS668_A1629); assimilatory nitrate reductase catalytic subunit: narB (BURPS668_0556); nitrate reductase gamma subunit: narI (BURPS668_2628), narI (BURPS668_A1627).
2. Nitrite <=> Ammonia. Ammonia + 3 NAD+ + 2 H2O <=> Nitrite + 3 NADH + 3 H+ (R00787, EC 1.7.1.15, 1.7.1.4). Catalysed by nitrite reductase (NADH) large subunit: nirB (BURPS668_A1754); nitrite reductase (NADH) small subunit: nirD (BURPS668_A1753); nitrite reductase [NAD(P)H] small subunit: nirD (BURPS668_0557); nitrite reductase [NAD(P)H] large subunit: nirB (BURPS668_0558). Alternatively: Ammonia + 3 NADP+ + 2 H2O <=> Nitrite + 3 NADPH + 3 H+ (R00789, EC 1.7.1.4). Catalysed by nitrite reductase [NAD(P)H] small subunit: nirD; nitrite reductase [NAD(P)H] large subunit: nirB.

Phosphatidylcholine (PC) biosynthesis, PE => PC (module M00091, complete in this genome)
1. Phosphatidylethanolamine <=> Phosphatidyl-N-methylethanolamine. S-Adenosyl-L-methionine + Phosphatidylethanolamine <=> S-Adenosyl-L-homocysteine + Phosphatidyl-N-methylethanolamine (R02056, EC 2.1.1.17). Catalysed by phosphatidylethanolamine/phosphatidyl-N-methylethanolamine N-methyltransferase: BURPS668_2896.
2. Phosphatidyl-N-methylethanolamine <=> Phosphatidyl-N-dimethylethanolamine. S-Adenosyl-L-methionine + Phosphatidyl-N-methylethanolamine <=> S-Adenosyl-L-homocysteine + Phosphatidyl-N-dimethylethanolamine (R03424, EC 2.1.1.71). Catalysed by phosphatidylethanolamine/phosphatidyl-N-methylethanolamine N-methyltransferase: BURPS668_2896.
3. Phosphatidyl-N-dimethylethanolamine <=> Phosphatidylcholine. S-Adenosyl-L-methionine + Phosphatidyl-N-dimethylethanolamine <=> S-Adenosyl-L-homocysteine + Phosphatidylcholine (R01320, EC 2.1.1.71). Catalysed by phosphatidylethanolamine/phosphatidyl-N-methylethanolamine N-methyltransferase: BURPS668_2896.

Phosphatidylethanolamine (PE) biosynthesis, PA => PS => PE (module M00093, complete in this genome)
1. Phosphatidate <=> CDP-diacylglycerol. CTP + Phosphatidate <=> Diphosphate + CDP-diacylglycerol (R01799, EC 2.7.7.41). Catalysed by phosphatidate cytidylyltransferase: cdsA (BURPS668_2432).
2. CDP-diacylglycerol <=> Phosphatidylserine. CDP-diacylglycerol + L-Serine <=> CMP + Phosphatidylserine (R01800, EC 2.7.8.8). Catalysed by CDP-diacylglycerol---serine O-phosphatidyltransferase: pssA (BURPS668_1278).
3. Phosphatidylserine <=> Phosphatidylethanolamine. Phosphatidylserine <=> Phosphatidylethanolamine + CO2 (R02055, EC 4.1.1.65). Catalysed by phosphatidylserine decarboxylase: psd (BURPS668_1277), BURPS668_A3176.

Arginine biosynthesis, ornithine => arginine (module M00844, complete in this genome)
1. Carbamoyl phosphate + L-Ornithine <=> L-Citrulline. Carbamoyl phosphate + L-Ornithine <=> Orthophosphate + L-Citrulline (R01398, EC 2.1.3.3). Catalysed by ornithine carbamoyltransferase: argF (BURPS668_0917), arcB (BURPS668_1967).
2. L-Citrulline + L-Aspartate <=> N-(L-Arginino)succinate. ATP + L-Citrulline + L-Aspartate <=> AMP + Diphosphate + N-(L-Arginino)succinate (R01954, EC 6.3.4.5). Catalysed by argininosuccinate synthase: argG (BURPS668_0305), argG (BURPS668_1996).
3. N-(L-Arginino)succinate <=> L-Arginine + Fumarate. N-(L-Arginino)succinate <=> Fumarate + L-Arginine (R01086, EC 4.3.2.1). Catalysed by argininosuccinate lyase: argH (BURPS668_1061), argH (BURPS668_1997), BURPS668_2002, BURPS668_2507.

GDP-D-Rha biosynthesis, GDP-Man => GDP-D-Rha (module M01018, complete in this genome)
1. GDP-mannose <=> GDP-4-dehydro-6-deoxy-D-mannose. Reaction R00888 (gmd), as in step 4 of module M01006.
2. GDP-4-dehydro-6-deoxy-D-mannose <=> GDP-6-deoxy-D-mannose. GDP-6-deoxy-D-mannose + NAD+ <=> GDP-4-dehydro-6-deoxy-D-mannose + NADH + H+ (R03397, EC 1.1.1.281). Catalysed by GDP-4-dehydro-6-deoxy-D-mannose reductase: BURPS668_3244. Alternatively: GDP-6-deoxy-D-mannose + NADP+ <=> GDP-4-dehydro-6-deoxy-D-mannose + NADPH + H+ (R03399, EC 1.1.1.281). Catalysed by GDP-4-dehydro-6-deoxy-D-mannose reductase: BURPS668_3244.

GDP-6-deoxy-Tal biosynthesis, GDP-Man => GDP-6-deoxy-Tal (module M01019, complete in this genome)
1. GDP-mannose <=> GDP-4-dehydro-6-deoxy-D-mannose. Reaction R00888 (gmd), as in step 4 of module M01006.
2. GDP-4-dehydro-6-deoxy-D-mannose <=> GDP-6-deoxy-D-talose. GDP-6-deoxy-D-talose + NAD+ <=> GDP-4-dehydro-6-deoxy-D-mannose + NADH + H+ (R03396, EC 1.1.1.135). Catalysed by GDP-6-deoxy-D-talose 4-dehydrogenase: BURPS668_A2436. Alternatively: GDP-6-deoxy-D-talose + NADP+ <=> GDP-4-dehydro-6-deoxy-D-mannose + NADPH + H+ (R03398, EC 1.1.1.135). Catalysed by GDP-6-deoxy-D-talose 4-dehydrogenase: BURPS668_A2436.

Cysteine biosynthesis, serine => cysteine (module M00021, complete in this genome)
1. L-Serine <=> O-Acetyl-L-serine. L-Serine + Acetyl-CoA <=> O-Acetyl-L-serine + CoA (R00586, EC 2.3.1.30). Catalysed by serine O-acetyltransferase: cysE (BURPS668_2551), BURPS668_A0062, BURPS668_A1908.
2. O-Acetyl-L-serine + Hydrogen sulfide <=> L-Cysteine. O-Acetyl-L-serine + Hydrogen sulfide <=> L-Cysteine + Acetate (R00897, EC 2.5.1.47). Catalysed by cysteine synthase: BURPS668_A1534.

Glutathione biosynthesis, glutamate => glutathione (module M00118, complete in this genome)
1. L-Glutamate <=> gamma-L-Glutamyl-L-cysteine. ATP + L-Glutamate + L-Cysteine <=> ADP + Orthophosphate + gamma-L-Glutamyl-L-cysteine (R00894, EC 6.3.2.2). Catalysed by glutamate---cysteine ligase: gshA (BURPS668_0118), gshA (BURPS668_0470); glutamate---cysteine ligase / carboxylate-amine ligase: BURPS668_0001.
2. gamma-L-Glutamyl-L-cysteine <=> Glutathione. ATP + gamma-L-Glutamyl-L-cysteine + Glycine <=> ADP + Orthophosphate + Glutathione (R00497, EC 6.3.2.3). Catalysed by glutathione synthase: gshB (BURPS668_0471).

Anthranilate degradation, anthranilate => catechol (module M00637, complete in this genome)
1. Anthranilate <=> Catechol. Anthranilate + Oxygen + NADH + H+ <=> Catechol + Ammonia + CO2 + NAD+ (R00823, EC 1.14.12.1). Catalysed by anthranilate 1,2-dioxygenase large subunit: BURPS668_A2707; anthranilate 1,2-dioxygenase small subunit: BURPS668_A2706; anthranilate 1,2-dioxygenase ferredoxin component: BURPS668_A2705; anthranilate 1,2-dioxygenase ferredoxin reductase component: BURPS668_A2704. Alternatively: Anthranilate + Oxygen + NADPH + H+ <=> Catechol + Ammonia + CO2 + NADP+ (R00825, EC 1.14.12.1). Catalysed by anthranilate 1,2-dioxygenase large subunit: BURPS668_A2707; anthranilate 1,2-dioxygenase small subunit: BURPS668_A2706; anthranilate 1,2-dioxygenase ferredoxin component: BURPS668_A2705; anthranilate 1,2-dioxygenase ferredoxin reductase component: BURPS668_A2704.

Phosphate acetyltransferase-acetate kinase pathway, acetyl-CoA => acetate (module M00579, complete in this genome)
1. Acetyl-CoA <=> Acetyl phosphate. Acetyl-CoA + Orthophosphate <=> CoA + Acetyl phosphate (R00230, EC 2.3.1.8). Catalysed by phosphate acetyltransferase: BURPS668_A2798.
2. Acetyl phosphate <=> Acetate. ATP + Acetate <=> ADP + Acetyl phosphate (R00315, EC 2.7.2.1). Catalysed by acetate kinase: ackA (BURPS668_A2799).

Proline degradation, proline => glutamate (module M00970, complete in this genome)
1. L-Proline <=> (S)-1-Pyrroline-5-carboxylate. L-Proline + Quinone <=> (S)-1-Pyrroline-5-carboxylate + Hydroquinone (R01253, EC 1.5.5.2). Catalysed by RHH-type transcriptional regulator, proline utilization regulon repressor / proline dehydrogenase / delta 1-pyrroline-5-carboxylate dehydrogenase: putA (BURPS668_3958).
2. (S)-1-Pyrroline-5-carboxylate <=> L-Glutamate 5-semialdehyde. L-Glutamate 5-semialdehyde <=> (S)-1-Pyrroline-5-carboxylate + H2O (R03314). Non-enzymatic.
3. L-Glutamate 5-semialdehyde <=> L-Glutamate. L-Glutamate 5-semialdehyde + NADP+ + H2O <=> L-Glutamate + NADPH + H+ (R13148, EC 1.2.1.88). Catalysed by RHH-type transcriptional regulator, proline utilization regulon repressor / proline dehydrogenase / delta 1-pyrroline-5-carboxylate dehydrogenase: putA.

Cobalamin biosynthesis, anaerobic, uroporphyrinogen III => sirohydrochlorin => cobyrinate a,c-diamide (module M00924, partly present)
1. Uroporphyrinogen III <=> Precorrin 2. 2 S-Adenosyl-L-methionine + Uroporphyrinogen III <=> 2 S-Adenosyl-L-homocysteine + Precorrin 2 (R03194, EC 2.1.1.107). Catalysed by uroporphyrin-III C-methyltransferase: cobA (BURPS668_1011), cobA (BURPS668_A1758); uroporphyrinogen III methyltransferase / synthase: BURPS668_1072.
2. Precorrin 2 <=> Sirohydrochlorin. Reaction R03947. No gene is listed for this step.
3. Sirohydrochlorin <=> Cobalt-sirohydrochlorin. Sirohydrochlorin + Cobalt ion <=> Cobalt-sirohydrochlorin + 2 H+ (R05807, EC 4.99.1.3). Catalysed by sirohydrochlorin cobaltochelatase: BURPS668_1012.
4. Cobalt-sirohydrochlorin <=> Cobalt-factor III. Cobalt-sirohydrochlorin + S-Adenosyl-L-methionine <=> Cobalt-factor III + S-Adenosyl-L-homocysteine (R05808, EC 2.1.1.151). Catalysed by precorrin-2/cobalt-factor-2 C20-methyltransferase: cobI (BURPS668_1948).
5. Cobalt-factor III <=> Cobalt-precorrin 4. S-Adenosyl-L-methionine + Cobalt-factor III + Reduced acceptor <=> S-Adenosyl-L-homocysteine + Cobalt-precorrin 4 + Acceptor (R11580, EC 2.1.1.272). Catalysed by cobalt-precorrin 5A hydrolase / cobalt-factor III methyltransferase / precorrin-3B C17-methyltransferase: cbiG (BURPS668_1947).
6. Cobalt-precorrin 4 <=> Cobalt-precorrin 5A. Cobalt-precorrin 4 + S-Adenosyl-L-methionine <=> Cobalt-precorrin 5A + S-Adenosyl-L-homocysteine (R05810, EC 2.1.1.271). Catalysed by precorrin-4/cobalt-precorrin-4 C11-methyltransferase: cobM (BURPS668_1955).
7. Cobalt-precorrin 5A <=> Cobalt-precorrin 5B. Cobalt-precorrin 5A + H2O <=> Cobalt-precorrin 5B + Acetaldehyde (R07772, EC 3.7.1.12). Catalysed by cobalt-precorrin 5A hydrolase: BURPS668_1934; cobalt-precorrin 5A hydrolase / cobalt-factor III methyltransferase / precorrin-3B C17-methyltransferase: cbiG.
8. Cobalt-precorrin 5B <=> Cobalt-precorrin 6. Cobalt-precorrin 5B + S-Adenosyl-L-methionine <=> Cobalt-precorrin 6 + S-Adenosyl-L-homocysteine (R07773, EC 2.1.1.195). Catalysed by cobalt-precorrin-5B (C1)-methyltransferase: cbiD (BURPS668_1953).
9. Cobalt-precorrin 6 <=> Cobalt-dihydro-precorrin 6. Cobalt-precorrin 6 + NADH + H+ <=> Cobalt-dihydro-precorrin 6 + NAD+ (R05812, EC 1.3.1.106). Catalysed by precorrin-6A/cobalt-precorrin-6A reductase: cobK (BURPS668_1954).
10. Cobalt-dihydro-precorrin 6 <=> Cobalt-precorrin 7. Cobalt-dihydro-precorrin 6 + S-Adenosyl-L-methionine <=> Cobalt-precorrin 7 + S-Adenosyl-L-homocysteine + CO2 (R07774, EC 2.1.1.196). Catalysed by precorrin-6B C5,15-methyltransferase / cobalt-precorrin-6B C5,C15-methyltransferase: cobL (BURPS668_1952).
11. Cobalt-precorrin 7 <=> Cobalt-precorrin 8. Cobalt-precorrin 7 + S-Adenosyl-L-methionine <=> Cobalt-precorrin 8 + S-Adenosyl-L-homocysteine (R07775, EC 2.1.1.289). Catalysed by precorrin-6B C5,15-methyltransferase / cobalt-precorrin-6B C5,C15-methyltransferase: cobL.
12. Cobalt-precorrin 8 <=> Cobyrinate (R05814, EC 5.4.99.60). Catalysed by precorrin-8X/cobalt-precorrin-8 methylmutase: cobH (BURPS668_1949).
13. Cobyrinate <=> Cob(II)yrinate a,c diamide. Cobyrinate + 2 L-Glutamine + 2 ATP + 2 H2O <=> Cob(II)yrinate a,c diamide + 2 L-Glutamate + 2 ADP + 2 Orthophosphate (R05815, EC 6.3.5.11). Catalysed by cobyrinic acid a,c-diamide synthase: cobB (BURPS668_1932).

Cobalamin biosynthesis, aerobic, uroporphyrinogen III => precorrin 2 => cobyrinate a,c-diamide (module M00925, partly present)
1. Uroporphyrinogen III <=> Precorrin 2. Reaction R03194 (cobA, BURPS668_1072), as in step 1 of module M00924.
2. Precorrin 2 <=> Precorrin 3A. S-Adenosyl-L-methionine + Precorrin 2 <=> S-Adenosyl-L-homocysteine + Precorrin 3A + H+ (R03948, EC 2.1.1.130). Catalysed by precorrin-2/cobalt-factor-2 C20-methyltransferase: cobI.
3. Precorrin 3A <=> Precorrin 3B. Precorrin 3A + Oxygen + NADH + H+ <=> Precorrin 3B + NAD+ + H2O (R05217, EC 1.14.13.83). Catalysed by precorrin-3B synthase: cobG (BURPS668_1950).
4. Precorrin 3B <=> Precorrin 4. S-Adenosyl-L-methionine + Precorrin 3B <=> S-Adenosyl-L-homocysteine + Precorrin 4 (R05180, EC 2.1.1.131). Catalysed by cobalt-precorrin 5A hydrolase / cobalt-factor III methyltransferase / precorrin-3B C17-methyltransferase: cbiG.
5. Precorrin 4 <=> Precorrin 5. S-Adenosyl-L-methionine + Precorrin 4 <=> S-Adenosyl-L-homocysteine + Precorrin 5 (R05181, EC 2.1.1.133). Catalysed by precorrin-4/cobalt-precorrin-4 C11-methyltransferase: cobM.
6. Precorrin 5 <=> Precorrin 6X. Reaction R05219. No gene is listed for this step.
7. Precorrin 6X <=> Precorrin 6Y. Precorrin 6Y + NADP+ <=> Precorrin 6X + NADPH + H+ (R05150, EC 1.3.1.54). Catalysed by precorrin-6A/cobalt-precorrin-6A reductase: cobK.
8. Precorrin 6Y <=> Precorrin 8X. 2 S-Adenosyl-L-methionine + Precorrin 6Y <=> 2 S-Adenosyl-L-homocysteine + Precorrin 8X + CO2 (R05149, EC 2.1.1.132). Catalysed by precorrin-6B C5,15-methyltransferase / cobalt-precorrin-6B C5,C15-methyltransferase: cobL.
9. Precorrin 8X <=> Hydrogenobyrinate (R05177, EC 5.4.99.61). Catalysed by precorrin-8X/cobalt-precorrin-8 methylmutase: cobH.
10. Hydrogenobyrinate <=> Hydrogenobyrinate a,c diamide. Hydrogenobyrinate + 2 L-Glutamine + 2 ATP + 2 H2O <=> Hydrogenobyrinate a,c diamide + 2 Orthophosphate + 2 L-Glutamate + 2 ADP (R05224, EC 6.3.5.9). Catalysed by cobyrinic acid a,c-diamide synthase: cobB.
11. Hydrogenobyrinate a,c diamide <=> Cob(II)yrinate a,c diamide. Hydrogenobyrinate a,c diamide + Cobalt ion + ATP + H2O <=> Cob(II)yrinate a,c diamide + Orthophosphate + ADP + H+ (R05227, EC 6.6.1.2). Catalysed by cobaltochelatase CobN: cobN (BURPS668_1938).

KDO2-lipid A biosynthesis, Raetz pathway, LpxL-LpxM type (module M00060, partly present)
1. UDP-N-acetyl-alpha-D-glucosamine <=> UDP-3-O-(3-hydroxytetradecanoyl)-N-acetylglucosamine. (3R)-3-Hydroxytetradecanoyl-[acyl-carrier protein] + UDP-N-acetyl-alpha-D-glucosamine <=> Acyl-carrier protein + UDP-3-O-(3-hydroxytetradecanoyl)-N-acetylglucosamine (R04567, EC 2.3.1.129). Catalysed by UDP-N-acetylglucosamine acyltransferase: lpxA (BURPS668_2424).
2. UDP-3-O-(3-hydroxytetradecanoyl)-N-acetylglucosamine <=> UDP-3-O-(3-hydroxytetradecanoyl)-D-glucosamine. UDP-3-O-(3-hydroxytetradecanoyl)-N-acetylglucosamine + H2O <=> UDP-3-O-(3-hydroxytetradecanoyl)-D-glucosamine + Acetate (R04587, EC 3.5.1.108). Catalysed by UDP-3-O-[3-hydroxymyristoyl] N-acetylglucosamine deacetylase: wcbS (BURPS668_3234), lpxC (BURPS668_3517).
3. UDP-3-O-(3-hydroxytetradecanoyl)-D-glucosamine <=> UDP-2,3-bis(3-hydroxytetradecanoyl)glucosamine. UDP-3-O-(3-hydroxytetradecanoyl)-D-glucosamine + (3R)-3-Hydroxytetradecanoyl-[acyl-carrier protein] <=> UDP-2,3-bis(3-hydroxytetradecanoyl)glucosamine + Acyl-carrier protein (R04550, EC 2.3.1.191). Catalysed by UDP-3-O-[3-hydroxymyristoyl] glucosamine N-acyltransferase: BURPS668_2426.
4. UDP-2,3-bis(3-hydroxytetradecanoyl)glucosamine <=> Lipid X. UDP-2,3-bis(3-hydroxytetradecanoyl)glucosamine + H2O <=> UMP + Lipid X (R04549, EC 3.6.1.54). Catalysed by UDP-2,3-diacylglucosamine hydrolase: lpxH (BURPS668_2549).
5. UDP-2,3-bis(3-hydroxytetradecanoyl)glucosamine + Lipid X <=> Lipid A disaccharide. UDP-2,3-bis(3-hydroxytetradecanoyl)glucosamine + Lipid X <=> UDP + Lipid A disaccharide (R04606, EC 2.4.1.182). Catalysed by lipid-A-disaccharide synthase: lpxB (BURPS668_2423).
6. Lipid A disaccharide <=> 2,3,2'3'-Tetrakis(3-hydroxytetradecanoyl)-D-glucosaminyl-1,6-beta-D-glucosamine 1,4'-bisphosphate. ATP + Lipid A disaccharide <=> ADP + 2,3,2'3'-Tetrakis(3-hydroxytetradecanoyl)-D-glucosaminyl-1,6-beta-D-glucosamine 1,4'-bisphosphate (R04657, EC 2.7.1.130). Catalysed by tetraacyldisaccharide 4'-kinase: lpxK (BURPS668_0927).
7. 2,3,2'3'-Tetrakis(3-hydroxytetradecanoyl)-D-glucosaminyl-1,6-beta-D-glucosamine 1,4'-bisphosphate <=> 3-Deoxy-D-manno-octulosonyl-lipid IV(A). 2,3,2'3'-Tetrakis(3-hydroxytetradecanoyl)-D-glucosaminyl-1,6-beta-D-glucosamine 1,4'-bisphosphate + CMP-3-deoxy-D-manno-octulosonate <=> 3-Deoxy-D-manno-octulosonyl-lipid IV(A) + CMP (R04658, EC 2.4.99.12). Catalysed by 3-deoxy-D-manno-octulosonic-acid transferase: waaA (BURPS668_3080).
8. 3-Deoxy-D-manno-octulosonyl-lipid IV(A) <=> KDO2-lipid IVA. 3-Deoxy-D-manno-octulosonyl-lipid IV(A) + CMP-3-deoxy-D-manno-octulosonate <=> KDO2-lipid IVA + CMP (R05074, EC 2.4.99.13). Catalysed by 3-deoxy-D-manno-octulosonic-acid transferase: waaA.
9. KDO2-lipid IVA <=> Lauroyl-KDO2-lipid IV(A). Dodecanoyl-[acyl-carrier protein] + KDO2-lipid IVA <=> Lauroyl-KDO2-lipid IV(A) + Acyl-carrier protein (R05146, EC 2.3.1.241). Catalysed by Kdo2-lipid IVA lauroyltransferase/acyltransferase: BURPS668_0198.
10. Lauroyl-KDO2-lipid IV(A) <=> KDO2-lipid A. Reaction R05075. No gene is listed for this step.

Methionine biosynthesis, aspartate => homoserine => methionine (module M00017, partly present)
1. L-Aspartate <=> 4-Phospho-L-aspartate. Reaction R00480 (BURPS668_2540), as in step 1 of module M00016.
2. 4-Phospho-L-aspartate <=> L-Aspartate 4-semialdehyde. Reaction R02291 (asd), as in step 2 of module M00016.
3. L-Aspartate 4-semialdehyde <=> L-Homoserine. Reaction R01773 (hom), as in step 3 of module M00018. Alternatively: Reaction R01775 (hom), as in step 3 of module M00018.
4. L-Homoserine <=> O-Succinyl-L-homoserine. Succinyl-CoA + L-Homoserine <=> CoA + O-Succinyl-L-homoserine (R01777, EC 2.3.1.46). Catalysed by homoserine O-acetyltransferase/O-succinyltransferase: metX (BURPS668_0182).
5. O-Succinyl-L-homoserine <=> L-Cystathionine. Reaction R03260. No gene is listed for this step.
6. From the product of step 3: L-Homoserine <=> O-Phospho-L-homoserine. Reaction R01771 (thrB), as in step 4 of module M00018.
7. O-Phospho-L-homoserine <=> L-Cystathionine. Reaction R13363. No gene is listed for this step.
8. L-Cystathionine <=> L-Homocysteine. L-Cystathionine + H2O <=> L-Homocysteine + Ammonia + Pyruvate (R01286, EC 4.4.1.13). Catalysed by cysteine-S-conjugate beta-lyase: metC (BURPS668_2158).
9. L-Homocysteine <=> L-Methionine. 5-Methyltetrahydrofolate + L-Homocysteine <=> Tetrahydrofolate + L-Methionine (R00946, EC 2.1.1.13). Catalysed by 5-methyltetrahydrofolate--homocysteine methyltransferase: metH (BURPS668_0413), metH (BURPS668_0414). Alternatively: 5-Methyltetrahydropteroyltri-L-glutamate + L-Homocysteine <=> Tetrahydropteroyltri-L-glutamate + L-Methionine (R04405, EC 2.1.1.14). Catalysed by 5-methyltetrahydropteroyltriglutamate--homocysteine methyltransferase: metE (BURPS668_2923).

Reductive citrate cycle (Arnon-Buchanan cycle) (module M00173, partly present)
1. Acetyl-CoA <=> Pyruvate. Reaction R01196 or R10866. No gene is listed for this step.
2. Pyruvate <=> Phosphoenolpyruvate. ATP + Pyruvate + H2O <=> AMP + Phosphoenolpyruvate + Orthophosphate (R00199, EC 2.7.9.2). Catalysed by pyruvate, water dikinase: ppsA (BURPS668_2415).
3. Phosphoenolpyruvate <=> Oxaloacetate. Orthophosphate + Oxaloacetate <=> H2O + Phosphoenolpyruvate + CO2 (R00345, EC 4.1.1.31). Catalysed by phosphoenolpyruvate carboxylase: ppc (BURPS668_1069).
4. Oxaloacetate <=> (S)-Malate. Reaction R00342 (BURPS668_A2474), as in step 10 of module M00009.
5. (S)-Malate <=> Fumarate. Reaction R01082 (BURPS668_A0624, fumC), as in step 9 of module M00009.
6. Fumarate <=> Succinate. Reaction R02164 (sdhA, sdhB, BURPS668_A3178, sdhC, sdhD), as in step 8 of module M00009.
7. Succinate <=> Succinyl-CoA. Reaction R00405 (sucD, sucC), as in step 7 of module M00009.
8. Succinyl-CoA <=> 2-Oxoglutarate. Reaction R01197. No gene is listed for this step.
9. 2-Oxoglutarate <=> Isocitrate. Reaction R00267 (icd), as in step 3 of module M00009.
10. Isocitrate <=> cis-Aconitate. Reaction R01900 (acnA), as in step 2 of module M00009.
11. cis-Aconitate <=> Citrate. Reaction R01325 (acnA), as in step 2 of module M00009.
12. Citrate <=> (3S)-Citryl-CoA. Reaction R01322. No gene is listed for this step.
13. (3S)-Citryl-CoA <=> Oxaloacetate + Acetyl-CoA. Reaction R00354. No gene is listed for this step.

Pimeloyl-ACP biosynthesis, BioC-BioH pathway, malonyl-ACP => pimeloyl-ACP (module M00572, partly present)
1. Malonyl-[acyl-carrier protein] <=> Malonyl-[acp] methyl ester. S-Adenosyl-L-methionine + Malonyl-[acyl-carrier protein] <=> S-Adenosyl-L-homocysteine + Malonyl-[acp] methyl ester (R09543, EC 2.1.1.197). Catalysed by malonyl-CoA O-methyltransferase: BURPS668_0487.
2. Malonyl-[acp] methyl ester <=> 3-Ketoglutaryl-[acp] methyl ester. Malonyl-[acp] methyl ester + Malonyl-[acyl-carrier protein] <=> 3-Ketoglutaryl-[acp] methyl ester + CO2 + Acyl-carrier protein (R10115, EC 2.3.1.179). Catalysed by 3-oxoacyl-[acyl-carrier-protein] synthase II: fabF.
3. 3-Ketoglutaryl-[acp] methyl ester <=> 3-Hydroxyglutaryl-[acp] methyl ester. 3-Ketoglutaryl-[acp] methyl ester + NADPH + H+ <=> 3-Hydroxyglutaryl-[acp] methyl ester + NADP+ (R10116, EC 1.1.1.100). Catalysed by 3-oxoacyl-[acyl-carrier protein] reductase: BURPS668_1076, BURPS668_1234, fabG, BURPS668_A1271, BURPS668_A1775.
4. 3-Hydroxyglutaryl-[acp] methyl ester <=> Enoylglutaryl-[acp] methyl ester. 3-Hydroxyglutaryl-[acp] methyl ester <=> Enoylglutaryl-[acp] methyl ester + H2O (R10117, EC 4.2.1.59). Catalysed by 3-hydroxyacyl-[acyl-carrier-protein] dehydratase: fabZ.
5. Enoylglutaryl-[acp] methyl ester <=> Glutaryl-[acp] methyl ester. Enoylglutaryl-[acp] methyl ester + NADPH + H+ <=> Glutaryl-[acp] methyl ester + NADP+ (R10118, EC 1.3.1.10). Catalysed by enoyl-[acyl-carrier protein] reductase I: fabI, BURPS668_A1065.
6. Glutaryl-[acp] methyl ester <=> 3-Ketopimeloyl-[acp] methyl ester. Glutaryl-[acp] methyl ester + Malonyl-[acyl-carrier protein] <=> 3-Ketopimeloyl-[acp] methyl ester + CO2 + Acyl-carrier protein (R10119, EC 2.3.1.179). Catalysed by 3-oxoacyl-[acyl-carrier-protein] synthase II: fabF.
7. 3-Ketopimeloyl-[acp] methyl ester <=> 3-Hydroxypimeloyl-[acp] methyl ester. 3-Ketopimeloyl-[acp] methyl ester + NADPH + H+ <=> 3-Hydroxypimeloyl-[acp] methyl ester + NADP+ (R10120, EC 1.1.1.100). Catalysed by 3-oxoacyl-[acyl-carrier protein] reductase: BURPS668_1076, BURPS668_1234, fabG, BURPS668_A1271, BURPS668_A1775.
8. 3-Hydroxypimeloyl-[acp] methyl ester <=> Enoylpimeloyl-[acp] methyl ester. 3-Hydroxypimeloyl-[acp] methyl ester <=> Enoylpimeloyl-[acp] methyl ester + H2O (R10121, EC 4.2.1.59). Catalysed by 3-hydroxyacyl-[acyl-carrier-protein] dehydratase: fabZ.
9. Enoylpimeloyl-[acp] methyl ester <=> Pimeloyl-[acyl-carrier protein] methyl ester. Enoylpimeloyl-[acp] methyl ester + NADPH + H+ <=> Pimeloyl-[acyl-carrier protein] methyl ester + NADP+ (R10122, EC 1.3.1.10). Catalysed by enoyl-[acyl-carrier protein] reductase I: fabI, BURPS668_A1065.
10. Pimeloyl-[acyl-carrier protein] methyl ester <=> Pimeloyl-[acyl-carrier protein]. Reaction R09725. No gene is listed for this step.

Riboflavin biosynthesis, plants and bacteria, GTP => riboflavin/FMN/FAD (module M00125, partly present)
1. GTP <=> 2,5-Diamino-6-(5-phospho-D-ribosylamino)pyrimidin-4(3H)-one. GTP + 4 H2O <=> Formate + 2,5-Diamino-6-(5-phospho-D-ribosylamino)pyrimidin-4(3H)-one + 2 Orthophosphate (R00425, EC 3.5.4.25). Catalysed by GTP cyclohydrolase II: ribA (BURPS668_A1292), BURPS668_A1584; 3,4-dihydroxy 2-butanone 4-phosphate synthase / GTP cyclohydrolase II: BURPS668_3016.
2. 2,5-Diamino-6-(5-phospho-D-ribosylamino)pyrimidin-4(3H)-one <=> 5-Amino-6-(5'-phosphoribosylamino)uracil. 2,5-Diamino-6-(5-phospho-D-ribosylamino)pyrimidin-4(3H)-one + H2O <=> 5-Amino-6-(5'-phosphoribosylamino)uracil + Ammonia (R03459, EC 3.5.4.26). Catalysed by diaminohydroxyphosphoribosylaminopyrimidine deaminase / 5-amino-6-(5-phosphoribosylamino)uracil reductase: ribD (BURPS668_3012), ribD (BURPS668_A1588).
3. 5-Amino-6-(5'-phosphoribosylamino)uracil <=> 5-Amino-6-(5'-phospho-D-ribitylamino)uracil. 5-Amino-6-(5'-phospho-D-ribitylamino)uracil + NADP+ <=> 5-Amino-6-(5'-phosphoribosylamino)uracil + NADPH + H+ (R03458, EC 1.1.1.193). Catalysed by diaminohydroxyphosphoribosylaminopyrimidine deaminase / 5-amino-6-(5-phosphoribosylamino)uracil reductase: ribD.
4. 5-Amino-6-(5'-phospho-D-ribitylamino)uracil <=> 5-Amino-6-(1-D-ribitylamino)uracil. Reaction R07280. No gene is listed for this step.
5. New starting compound: D-Ribulose 5-phosphate <=> L-3,4-Dihydroxybutan-2-one 4-phosphate. D-Ribulose 5-phosphate <=> L-3,4-Dihydroxybutan-2-one 4-phosphate + Formate (R07281, EC 4.1.99.12). Catalysed by 3,4-dihydroxy 2-butanone 4-phosphate synthase: ribB (BURPS668_0715); 3,4-dihydroxy 2-butanone 4-phosphate synthase / GTP cyclohydrolase II: BURPS668_3016.
6. 5-Amino-6-(1-D-ribitylamino)uracil + L-3,4-Dihydroxybutan-2-one 4-phosphate <=> 6,7-Dimethyl-8-(D-ribityl)lumazine. 5-Amino-6-(1-D-ribitylamino)uracil + L-3,4-Dihydroxybutan-2-one 4-phosphate <=> 6,7-Dimethyl-8-(D-ribityl)lumazine + 2 H2O + Orthophosphate (R04457, EC 2.5.1.78). Catalysed by 6,7-dimethyl-8-ribityllumazine synthase: ribH (BURPS668_3017).
7. 6,7-Dimethyl-8-(D-ribityl)lumazine <=> Riboflavin. 2 6,7-Dimethyl-8-(D-ribityl)lumazine <=> Riboflavin + 5-Amino-6-(1-D-ribitylamino)uracil (R00066, EC 2.5.1.9). Catalysed by riboflavin synthase: ribE (BURPS668_3013).
8. Riboflavin <=> FMN. ATP + Riboflavin <=> ADP + FMN (R00549, EC 2.7.1.26). Catalysed by riboflavin kinase / FMN adenylyltransferase: ribF (BURPS668_0968).
